Linoleic acid metabolism in Corynebacterium ulcerans (strain BR-AD22)
Subsystem of Path2Models BMID000000141648, a genome-scale metabolic model of Corynebacterium ulcerans (strain BR-AD22). It holds 1 reaction and 1 gene.
The model assigns no subsystems; reactions are grouped by the KEGG pathway of their KEGG reaction, so a group may be only a fragment of its pathway. Arrows are two-way because the pipeline did not curate directions.

- 2 H2O + gamma-linolenate + an oxidized electron acceptor <-> AH2 + linoleate + dioxygen in the intracellular. Linoleoyl-CoA,hydrogen-donor:oxygen oxidoreductase (EC 1.14.19.-, 1.14.19.3), encoded by CULC22_00583. KEGG R07063.